Cholesterol degradation in an organism or community that the file does not name
Subsystem of SRR9275498.asm1 (Gibbons-Lab/2021_microbiome_course_data), a genome-scale metabolic model of an organism or community that the file does not name. It holds 29 reactions and 2 genes.
The model file names no subsystems; reactions are grouped by the subsystem or pathway that their identifiers have in BiGG, VMH, KEGG or MetaCyc, so a group may be only a fragment of its pathway.

- Chsterol c + Nicotinamide adenine dinucleotide -> Cholest-4-en-3-one + H+ + Nicotinamide adenine dinucleotide - reduced in the cytosol. MNXR19104, encoded by k141_49_43.
- Cholest-4-en-3-one + Nicotinamide adenine dinucleotide - reduced + O2 -> H+ + H2O + 26-Hydroxycholest-4-en-3-one + Nicotinamide adenine dinucleotide in the cytosol. MNXR19061, no gene assigned.
- 26-Hydroxycholest-4-en-3-one + Nicotinamide adenine dinucleotide -> H+ + Nicotinamide adenine dinucleotide - reduced + 26-Oxocholest-4-en-3-one in the cytosol. CYP2, no gene assigned.
- H+ + Nicotinamide adenine dinucleotide - reduced + O2 + 26-Oxocholest-4-en-3-one -> 26-Carboxycholest-4-en-3-one + H2O + Nicotinamide adenine dinucleotide in the cytosol. CYP3, no gene assigned.
- ATP + 26-Carboxycholest-4-en-3-one + Coenzyme A + 3 H+ -> ADP + CoA-cholest-4-en-3-one C8 side chain + Phosphate in the cytosol. MNXR86378, no gene assigned.
- CoA-cholest-4-en-3-one C8 side chain + Flavin adenine dinucleotide oxidized -> CoA-24-ene-cholest-4-en-3-one C8 side chain + Flavin adenine dinucleotide reduced in the cytosol. MNXR87732, no gene assigned.
- CoA-24-ene-cholest-4-en-3-one C8 side chain + H2O <-> CoA-24-hydroxy-cholest-4-en-3-one C8 side chain in the cytosol. ECHA191, no gene assigned.
- CoA-24-hydroxy-cholest-4-en-3-one C8 side chain + Nicotinamide adenine dinucleotide -> H+ + Nicotinamide adenine dinucleotide - reduced + CoA-24-one-cholest-4-en-3-one C8 side chain in the cytosol. FADB2, no gene assigned.
- Coenzyme A + CoA-24-one-cholest-4-en-3-one C8 side chain -> CoA-cholest-4-en-3-one C5 side chain + Propanoyl-CoA in the cytosol. MNXR76950, no gene assigned.
- CoA-cholest-4-en-3-one C5 side chain + Flavin adenine dinucleotide oxidized -> CoA-22-ene-cholest-4-en-3-one C5 side chain + Flavin adenine dinucleotide reduced in the cytosol. MNXR87732, no gene assigned.
- CoA-22-ene-cholest-4-en-3-one C5 side chain + H2O <-> CoA-22-hydroxy-cholest-4-en-3-one C5 side chain in the cytosol. ECHA192, no gene assigned.
- CoA-22-hydroxy-cholest-4-en-3-one C5 side chain + Nicotinamide adenine dinucleotide -> H+ + Nicotinamide adenine dinucleotide - reduced + CoA-22-one-cholest-4-en-3-one C5 side chain in the cytosol. FADB3, no gene assigned.
- Coenzyme A + CoA-22-one-cholest-4-en-3-one C5 side chain -> Acetyl-CoA + CoA-cholest-4-en-3-one C3 side chain in the cytosol. MNXR22325, no gene assigned.
- CoA-cholest-4-en-3-one C3 side chain + Flavin adenine dinucleotide oxidized + H+ -> CoA-20-ene-cholest-4-en-3-one C5 side chain + Flavin adenine dinucleotide reduced in the cytosol. MNXR87738, no gene assigned.
- CoA-20-ene-cholest-4-en-3-one C5 side chain + H2O <-> CoA-20-hydroxy-cholest-4-en-3-one C5 side chain in the cytosol. ECHA193, no gene assigned.
- CoA-20-hydroxy-cholest-4-en-3-one C5 side chain -> Androst-4-ene-3,17-dione + 4 H+ + Propanoyl-CoA in the cytosol. MNXR76960, no gene assigned.
- Androst-4-ene-3,17-dione + Nicotinamide adenine dinucleotide -> Androsta-1,4-diene-3,17-dione + H+ + Nicotinamide adenine dinucleotide - reduced in the cytosol. MNXR85993, no gene assigned.
- Androsta-1,4-diene-3,17-dione + H+ + Nicotinamide adenine dinucleotide - reduced + O2 -> 9alpha-Hydroxyandrosta-1,4-diene-3,17-dione + H2O + Nicotinamide adenine dinucleotide in the cytosol. R09860, no gene assigned.
- 9alpha-Hydroxyandrosta-1,4-diene-3,17-dione -> Secophenol in the cytosol. MNXR19078, no gene assigned.
- Secophenol + Reduced FMN + O2 -> 3,4-Dihydroxy-9,10-secoandrosta-1,3,5(10)-triene-9,17-dione + FMN C17H19N4O9P + H2O in the cytosol. MNXR75761, no gene assigned.
- 3,4-Dihydroxy-9,10-secoandrosta-1,3,5(10)-triene-9,17-dione + O2 -> 9,10-disecoandrosta-1(10),2-dien-4-oate in the cytosol. R04597, no gene assigned.
- 9,10-disecoandrosta-1(10),2-dien-4-oate + H2O -> (2Z,4Z)-2-Hydroxyhexa-2,4-dienoic acid + 3-[(3aS,4S,7aS)-7a-Methyl-1,5-dioxo-octahydro-1H-inden-4-yl]propanoic acid in the cytosol. MNXR76953, no gene assigned.
- H2O + (2Z,4Z)-2-Hydroxyhexa-2,4-dienoic acid -> 4-Hydroxy-2-oxohexanoic acid + H+ in the cytosol. R09960, no gene assigned.
- ATP + Coenzyme A + 3 H+ + 3-[(3aS,4S,7aS)-7a-Methyl-1,5-dioxo-octahydro-1H-inden-4-yl]propanoic acid -> AMP + 3-[(3aS,4S,7aS)-7a-Methyl-1,5-dioxo-octahydro-1H-inden-4-yl]propanoyl-CoA; + Diphosphate in the cytosol. MNXR22341, encoded by k141_50_47.
- H+ + 3-[(3aS,4S,7aS)-7a-Methyl-1,5-dioxo-octahydro-1H-inden-4-yl]propanoyl-CoA; + Nicotinamide adenine dinucleotide - reduced -> 5-hydroxy-3-[(3aS,4S,5R,7aS)-7a-methyl-1,5-dioxo-octahydro-1H-inden-4-yl]propanoyl-CoA + Nicotinamide adenine dinucleotide in the cytosol. HIPB, no gene assigned.
- 5-hydroxy-3-[(3aS,4S,5R,7aS)-7a-methyl-1,5-dioxo-octahydro-1H-inden-4-yl]propanoyl-CoA + Flavin adenine dinucleotide oxidized -> Flavin adenine dinucleotide reduced + (2E)-3-[(3aS,4S,5R,7aS)-5-hydroxy-7a-methyl-1-oxo-octahydro-1H-inden-4-yl]prop-2-enoyl-CoA in the cytosol. MNXR87739, no gene assigned.
- H2O + (2E)-3-[(3aS,4S,5R,7aS)-5-hydroxy-7a-methyl-1-oxo-octahydro-1H-inden-4-yl]prop-2-enoyl-CoA -> 3-[(3aS,4S,5R,7aS)-5-hydroxy-7a-methyl-1-oxo-octahydro-1H-inden-4-yl]-3-hydroxypropanoyl-CoA in the cytosol. MNXR84970, no gene assigned.
- 3-[(3aS,4S,5R,7aS)-5-hydroxy-7a-methyl-1-oxo-octahydro-1H-inden-4-yl]-3-hydroxypropanoyl-CoA + Nicotinamide adenine dinucleotide -> H+ + 3-[(3aS,4S,5R,7aS)-5-hydroxy-7a-methyl-1-oxo-octahydro-1H-inden-4-yl]-3-oxopropanoyl-CoA + Nicotinamide adenine dinucleotide - reduced in the cytosol. MNXR22345, no gene assigned.
- H2O + 3-[(3aS,4S,5R,7aS)-5-hydroxy-7a-methyl-1-oxo-octahydro-1H-inden-4-yl]-3-oxopropanoyl-CoA -> Acetyl-CoA + 3-[(3aS,4S,5R,7aS)-5-hydroxy-7a-methyl-1-oxo-octahydro-1H-indene-4-carboxylate in the cytosol. HIAA, no gene assigned.

Genes: k141_49_43, k141_50_47